Pathway: Citrate cycle (TCA cycle) - Faecalibacterium duncaniae JCM 31915
KEGG pathway fdu00020
Organism: Faecalibacterium duncaniae JCM 31915 (Prokaryotes > Bacteria > Clostridia > Faecalibacterium)
Projected from a reference pathway through KEGG orthologs, so not all of it need apply to this organism.
Class: Metabolism > Carbohydrate metabolism

The citrate cycle (TCA cycle, Krebs cycle) is an important aerobic pathway for the final steps of the oxidation of carbohydrates and fatty acids. The cycle starts with acetyl-CoA, the activated form of acetate, derived from glycolysis and pyruvate oxidation for carbohydrates and from beta oxidation of fatty acids. The two-carbon acetyl group in acetyl-CoA is transferred to the four-carbon compound of oxaloacetate to form the six-carbon compound of citrate. In a series of reactions two carbons in citrate are oxidized to CO2 and the reaction pathway supplies NADH for use in the oxidative phosphorylation and other metabolic processes. The pathway also supplies important precursor metabolites including 2-oxoglutarate. At the end of the cycle the remaining four-carbon part is transformed back to oxaloacetate. According to the genome sequence data, many organisms seem to lack genes for the full cycle, but contain genes for specific segments.

Citrate cycle, first carbon oxidation, oxaloacetate => 2-oxoglutarate (module M00010, complete in this genome):
1. Oxaloacetate + Acetyl-CoA <=> Citrate. Citrate + CoA <=> Acetyl-CoA + H2O + Oxaloacetate (R00351, EC 2.3.3.1). Catalysed by citrate synthase: GXM22_10945.
2. Citrate <=> Isocitrate. Citrate <=> cis-Aconitate + H2O (R01325, EC 4.2.1.3). Catalysed by aconitate hydratase: GXM22_06325. Then: Isocitrate <=> cis-Aconitate + H2O (R01900, EC 4.2.1.3). Catalysed by aconitate hydratase: GXM22_06325. Alternatively: Citrate <=> Isocitrate (R01324, EC 4.2.1.3). Catalysed by aconitate hydratase: GXM22_06325.
3. Isocitrate => 2-Oxoglutarate. Isocitrate + NADP+ <=> Oxalosuccinate + NADPH + H+ (R01899, EC 1.1.1.42). Catalysed by isocitrate dehydrogenase: GXM22_01265. Then: Oxalosuccinate <=> 2-Oxoglutarate + CO2 (R00268, EC 1.1.1.42). Catalysed by isocitrate dehydrogenase: GXM22_01265. Alternatively: Isocitrate + NADP+ <=> 2-Oxoglutarate + CO2 + NADPH + H+ (R00267, EC 1.1.1.42). Catalysed by isocitrate dehydrogenase: GXM22_01265.

Citrate cycle (TCA cycle, Krebs cycle) (module M00009, partly present):
1. Acetyl-CoA + Oxaloacetate <=> Citrate. Reaction R00351 (GXM22_10945), as in step 1 of module M00010.
2. Citrate <=> Isocitrate. Reaction R01325 (GXM22_06325), as in step 2 of module M00010. Then: Reaction R01900 (GXM22_06325), as in step 2 of module M00010. Alternatively: Reaction R01324 (GXM22_06325), as in step 2 of module M00010.
3. Isocitrate => 2-Oxoglutarate. Reaction R01899 (GXM22_01265), as in step 3 of module M00010. Then: Reaction R00268 (GXM22_01265), as in step 3 of module M00010. Alternatively: Reaction R00267 (GXM22_01265), as in step 3 of module M00010.
4. 2-Oxoglutarate + Enzyme N6-(lipoyl)lysine => [Dihydrolipoyllysine-residue succinyltransferase] S-succinyldihydrolipoyllysine. Reaction R00621 then R03316 or R01700. No gene is listed for this step.
5. [Dihydrolipoyllysine-residue succinyltransferase] S-succinyldihydrolipoyllysine <=> Succinyl-CoA + Enzyme N6-(dihydrolipoyl)lysine. Reaction R02570. No gene is listed for this step.
6. Enzyme N6-(dihydrolipoyl)lysine <=> Enzyme N6-(lipoyl)lysine. Reaction R07618. No gene is listed for this step.
7. Succinyl-CoA <=> Succinate. Reaction R00405 or R00432 or R00727 or R10343. No gene is listed for this step.
8. Succinate <=> Fumarate. Quinone + Succinate <=> Hydroquinone + Fumarate (R02164, EC 1.3.5.1). Catalysed by succinate dehydrogenase flavoprotein subunit: GXM22_03310; succinate dehydrogenase iron-sulfur subunit: GXM22_03305.
9. Fumarate <=> (S)-Malate. (S)-Malate <=> Fumarate + H2O (R01082, EC 4.2.1.2). Catalysed by fumarate hydratase subunit alpha: GXM22_02955; fumarate hydratase subunit beta: GXM22_02950.
10. (S)-Malate => Oxaloacetate. Reaction R00342 or R00361. No gene is listed for this step.

Further reactions:
* Pyruvate <=> Acetyl-CoA. 2 Reduced ferredoxin + Acetyl-CoA + CO2 + 2 H+ <=> 2 Oxidized ferredoxin + Pyruvate + CoA (R01196, EC 1.2.7.1). Catalysed by pyruvate-ferredoxin/flavodoxin oxidoreductase: nifJ (GXM22_00060).
* Oxaloacetate => Phosphoenolpyruvate. ATP + Oxaloacetate <=> ADP + Phosphoenolpyruvate + CO2 (R00341, EC 4.1.1.49). Catalysed by phosphoenolpyruvate carboxykinase (ATP): pckA (GXM22_14630).

Compounds on the reference map, across all species:
Pyruvate; Acetyl-CoA; 2-Oxoglutarate; Oxaloacetate; Succinate; Thiamin diphosphate; Phosphoenolpyruvate; Succinyl-CoA; Fumarate; (S)-Malate; Citrate; Isocitrate; cis-Aconitate; 2-(alpha-Hydroxyethyl)thiamine diphosphate; Oxalosuccinate; 3-Carboxy-1-hydroxypropyl-ThPP; Enzyme N6-(lipoyl)lysine; Enzyme N6-(dihydrolipoyl)lysine; [Dihydrolipoyllysine-residue succinyltransferase] S-succinyldihydrolipoyllysine; [Dihydrolipoyllysine-residue acetyltransferase] S-acetyldihydrolipoyllysine

Modules complete in this genome:
* Citrate cycle, first carbon oxidation, oxaloacetate => 2-oxoglutarate (M00010)
* Gluconeogenesis, oxaloacetate => fructose-6P (M00003)
* Pyruvate oxidation, pyruvate => acetyl-CoA (M00307)

Related pathways:
* Glycolysis / Gluconeogenesis; Fatty acid biosynthesis; Fatty acid degradation; Oxidative phosphorylation; Arginine biosynthesis; Alanine, aspartate and glutamate metabolism; Valine, leucine and isoleucine degradation; Tyrosine metabolism; D-Amino acid metabolism; Glyoxylate and dicarboxylate metabolism
